One subsystem of EMBL GEMs Eisenbergiella tayi NML 110608, a genome-scale metabolic model of Eisenbergiella tayi NML 110608: 6 reactions and 2 genes.
The model file names no subsystems; reactions are grouped by the subsystem or pathway that their identifiers have in BiGG, VMH, KEGG or MetaCyc, so a group may be only a fragment of its pathway.

1. Acetyl CoA C acyltransferase  decanoyl CoA, EC 2.3.1.16
   Acetyl-CoA + Decanoyl CoA <-> 3-Oxododecanoyl-CoA + CoA  (cytosol)

2. Acetyl CoA C acyltransferase  dodecanoyl CoA
   Acetyl-CoA + Dodecanoyl CoA n C120CoA <-> 3-Oxotetradecanoyl-CoA + CoA  (cytosol)

3. Acyl CoA dehydrogenase  2 methylbutnoyl CoA, EC 1.3.99.2
   O2 + 2 2-Methylbutanoyl-CoA -> 2 H2O + 2 Trans-2-Methylbut-2-enoyl-CoA  (cytosol)
   Genes: BLA28_RS22655 [WP_044963123_1]

4. Acyl CoA dehydrogenase  decanoyl CoA, EC 1.1.1, 1.3.99.3
   NAD+ + Decanoyl CoA <-> Trans-Dec-2-enoyl-CoA + H+ + NADH  (cytosol)
   Genes: WP_081331011.1

5. Acyl CoA dehydrogenase  dodecanoyl CoA
   NAD+ + Dodecanoyl CoA n C120CoA <-> H+ + NADH + Trans Dodec 2 enoyl CoA  (cytosol)
   Genes: WP_081331011.1

6. 3 hydroxyacyl CoA dehydrogenase
   NAD+ + 3-Hydroxy-2-methylpropanoate -> H+ + NADH + S Methylmalonate semialdehyde  (cytosol)

Genes: BLA28_RS22655, WP_081331011.1

Subsystem: Lipids